Lysine degradation in an organism or community that the file does not name
Subsystem of TBE6-bin-10 (celawson87/reverseEcology), a genome-scale metabolic model of an organism or community that the file does not name. It holds 3 reactions and 3 genes.
The model file names no subsystems; reactions are grouped by the subsystem or pathway that their identifiers have in BiGG, VMH, KEGG or MetaCyc, so a group may be only a fragment of its pathway.

reaction | equation | compartment | EC | gene rule | PMID
rxn00868_c: Butanoyl-CoA:(acceptor) 2,3-oxidoreductase | NADH + H+ + Crotonyl-CoA → NAD + Butyryl-CoA | cytosol | 1.3.1.44, 1.3.8.1 | TBE6-bin-10_CDS_4182 | -
rxn00314_c: N2 D 1 carboxylethyl L lysine NADP oxidoreductase L lysine forming | H2O + NADP + Lysopine ⇌ NADPH + Pyruvate + L-Lysine + H+ | cytosol | 1.5.1.16 | TBE6-bin-10_CDS_5049 | -
rxn00322_c: L lysine carboxy lyase cadaverine forming | L-Lysine + H+ → CO2 + Cadaverine | cytosol | 4.1.1.18 | TBE6-bin-10_CDS_4245 | -